Pathway: Metabolic pathways - Flammeovirgaceae bacterium (part 3 of 8)
KEGG pathway fbt01100
Organism: Flammeovirgaceae bacterium (Prokaryotes > Bacteria > Bacteroidota > unclassified Flammeovirgaceae)
Genes are placed on KEGG's reference pathway by orthology. The organism may not use every step.

Galactose degradation, Leloir pathway, galactose => alpha-D-glucose-1P (module M00632, complete in this genome)
1. D-Galactose <=> alpha-D-Galactose (R10619, EC 5.1.3.3). Catalysed by aldose 1-epimerase: D770_14240, D770_23730.
2. alpha-D-Galactose <=> alpha-D-Galactose 1-phosphate. ATP + alpha-D-Galactose <=> ADP + alpha-D-Galactose 1-phosphate (R01092, EC 2.7.1.6). Catalysed by galactokinase: D770_18415.
3. alpha-D-Galactose 1-phosphate + UDP-glucose <=> UDP-alpha-D-galactose + D-Glucose 1-phosphate. UDP-glucose + alpha-D-Galactose 1-phosphate <=> D-Glucose 1-phosphate + UDP-alpha-D-galactose (R00955, EC 2.7.7.12). Catalysed by UDPglucose--hexose-1-phosphate uridylyltransferase: D770_18420.
4. UDP-alpha-D-galactose <=> UDP-glucose. UDP-glucose <=> UDP-alpha-D-galactose (R00291, EC 5.1.3.2). Catalysed by UDP-glucose 4-epimerase: D770_06270, D770_17350, D770_17635.

Leucine biosynthesis, 2-oxoisovalerate => 2-oxoisocaproate (module M00432, complete in this genome)
1. 3-Methyl-2-oxobutanoic acid + Acetyl-CoA <=> alpha-Isopropylmalate. alpha-Isopropylmalate + CoA <=> Acetyl-CoA + 3-Methyl-2-oxobutanoic acid + H2O (R01213, EC 2.3.3.13). Catalysed by 2-isopropylmalate synthase: D770_26370.
2. alpha-Isopropylmalate => (2R,3S)-3-Isopropylmalate. alpha-Isopropylmalate <=> 2-Isopropylmaleate + H2O (R03968, EC 4.2.1.33). Catalysed by 3-isopropylmalate/(R)-2-methylmalate dehydratase large subunit: D770_26375; 3-isopropylmalate/(R)-2-methylmalate dehydratase small subunit: D770_26380. Then: (2R,3S)-3-Isopropylmalate <=> 2-Isopropylmaleate + H2O (R04001, EC 4.2.1.33). Catalysed by 3-isopropylmalate/(R)-2-methylmalate dehydratase large subunit: D770_26375; 3-isopropylmalate/(R)-2-methylmalate dehydratase small subunit: D770_26380.
3. (2R,3S)-3-Isopropylmalate <=> 4-Methyl-2-oxopentanoate. (2R,3S)-3-Isopropylmalate + NAD+ <=> (2S)-2-Isopropyl-3-oxosuccinate + NADH + H+ (R04426, EC 1.1.1.85). Catalysed by 3-isopropylmalate dehydrogenase: D770_26385. Then: 4-Methyl-2-oxopentanoate + CO2 <=> (2S)-2-Isopropyl-3-oxosuccinate (R01652). Non-enzymatic.

Fatty acid biosynthesis, initiation (module M00082, complete in this genome)
1. Acetyl-CoA <=> Malonyl-CoA. ATP + Acetyl-CoA + HCO3- <=> ADP + Orthophosphate + Malonyl-CoA (R00742, EC 6.4.1.2). Catalysed by acetyl-CoA carboxylase, biotin carboxylase subunit: D770_05845; acetyl-CoA carboxylase carboxyl transferase subunit alpha: D770_01660; acetyl-CoA carboxylase carboxyl transferase subunit beta: D770_11800; acetyl-CoA carboxylase biotin carboxyl carrier protein: D770_05840.
2. Malonyl-CoA <=> Malonyl-[acyl-carrier protein]. Malonyl-CoA + Acyl-carrier protein <=> CoA + Malonyl-[acyl-carrier protein] (R01626, EC 2.3.1.39). Catalysed by [acyl-carrier-protein] S-malonyltransferase: D770_06645.
3. From the substrate of step 1: Acetyl-CoA <=> Acetyl-[acyl-carrier protein]. Reaction R01624. No gene is listed for this step.
4. Acetyl-[acyl-carrier protein] + Malonyl-[acyl-carrier protein] <=> Acetoacetyl-[acp]. Reaction R04355 (D770_07375, D770_07400, D770_03815, D770_07360, D770_12110), as in step 1 of module M00083.
* Alternative to steps 3-4: Acetyl-CoA + Malonyl-[acyl-carrier protein] <=> Acetoacetyl-[acp]. Acetyl-CoA + Malonyl-[acyl-carrier protein] <=> Acetoacetyl-[acp] + CoA + CO2 (R10707, EC 2.3.1.180). Catalysed by 3-oxoacyl-[acyl-carrier-protein] synthase III: D770_05830, D770_09290, D770_18220, D770_19725.

dTDP-L-Rha biosynthesis, Glc-1P => dTDP-L-Rha (module M00793, complete in this genome)
1. D-Glucose 1-phosphate <=> dTDP-glucose. dTTP + D-Glucose 1-phosphate <=> Diphosphate + dTDP-glucose (R02328, EC 2.7.7.24). Catalysed by glucose-1-phosphate thymidylyltransferase: D770_15235, D770_15695, D770_21675.
2. dTDP-glucose <=> dTDP-4-oxo-6-deoxy-D-glucose. dTDP-glucose <=> dTDP-4-oxo-6-deoxy-D-glucose + H2O (R06513, EC 4.2.1.46). Catalysed by dTDP-glucose 4,6-dehydratase: D770_17345, D770_17355.
3. dTDP-4-oxo-6-deoxy-D-glucose <=> dTDP-4-dehydro-beta-L-rhamnose (R06514, EC 5.1.3.13). Catalysed by dTDP-4-dehydrorhamnose 3,5-epimerase: D770_13400.
4. dTDP-4-dehydro-beta-L-rhamnose <=> dTDP-L-rhamnose. dTDP-L-rhamnose + NADP+ <=> dTDP-4-dehydro-beta-L-rhamnose + NADPH + H+ (R02777, EC 1.1.1.133). Catalysed by dTDP-4-dehydrorhamnose reductase: D770_13090, D770_17890.

Glycogen biosynthesis, glucose-1P => glycogen/starch (module M00854, complete in this genome)
1. D-Glucose 1-phosphate <=> UDP-glucose. UTP + D-Glucose 1-phosphate <=> Diphosphate + UDP-glucose (R00289, EC 2.7.7.9). Catalysed by UTP--glucose-1-phosphate uridylyltransferase: D770_10325.
2. UDP-glucose <=> Amylose. UDP-glucose + Amylose <=> UDP + Amylose (R00292, EC 2.4.1.11). Catalysed by glycogen synthase: D770_17665.
3. From the substrate of step 1: D-Glucose 1-phosphate <=> ADP-glucose. Reaction R00948. No gene is listed for this step.
4. ADP-glucose <=> Amylose. ADP-glucose + Amylose <=> ADP + Amylose (R02421, EC 2.4.1.21). Catalysed by starch synthase: D770_11020.
5. Amylose <=> Starch (R02110, EC 2.4.1.18). Catalysed by 1,4-alpha-glucan branching enzyme: D770_03300.

Lipoic acid biosynthesis, plants and bacteria, octanoyl-ACP => dihydrolipoyl-E2/H (module M00881, complete in this genome)
1. Octanoyl-[acp] <=> [Lipoyl-carrier protein E2]-N6-octanoyl-L-lysine. Octanoyl-[acp] + Lipoyl-carrier protein E2 <=> [Lipoyl-carrier protein E2]-N6-octanoyl-L-lysine + Acyl-carrier protein (R12427, EC 2.3.1.181). Catalysed by lipoyl(octanoyl) transferase: D770_13630.
2. [Lipoyl-carrier protein E2]-N6-octanoyl-L-lysine <=> Enzyme N6-(dihydrolipoyl)lysine. [Lipoyl-carrier protein E2]-N6-octanoyl-L-lysine + [Fe-S] cluster scaffold protein carrying a [4Fe-4S]2+ cluster + 2 S-Adenosyl-L-methionine + 2 Reduced [2Fe-2S] ferredoxin + 8 H+ <=> Enzyme N6-(dihydrolipoyl)lysine + [Fe-S] cluster scaffold protein + 2 Hydrogen sulfide + 4 Fe2+ + 2 L-Methionine + 2 5'-Deoxyadenosine + 2 Oxidized [2Fe-2S] ferredoxin (R12423, EC 2.8.1.8). Catalysed by lipoyl synthase: D770_18580.
3. From the substrate of step 1: Octanoyl-[acp] <=> [Glycine cleavage system H]-N6-octanoyl-L-lysine. Octanoyl-[acp] + Glycine cleavage system H <=> [Glycine cleavage system H]-N6-octanoyl-L-lysine + Acyl-carrier protein (R12428, EC 2.3.1.181). Catalysed by lipoyl(octanoyl) transferase: D770_13630.
4. [Glycine cleavage system H]-N6-octanoyl-L-lysine <=> Dihydrolipoylprotein. [Glycine cleavage system H]-N6-octanoyl-L-lysine + [Fe-S] cluster scaffold protein carrying a [4Fe-4S]2+ cluster + 2 S-Adenosyl-L-methionine + 2 Reduced [2Fe-2S] ferredoxin + 8 H+ <=> Dihydrolipoylprotein + [Fe-S] cluster scaffold protein + 2 Hydrogen sulfide + 4 Fe2+ + 2 L-Methionine + 2 5'-Deoxyadenosine + 2 Oxidized [2Fe-2S] ferredoxin (R12424, EC 2.8.1.8). Catalysed by lipoyl synthase: D770_18580.

Proline metabolism (module M00972, complete in this genome)
1. L-Ornithine <=> L-Glutamate 5-semialdehyde. L-Ornithine + 2-Oxoglutarate <=> L-Glutamate 5-semialdehyde + L-Glutamate (R00667, EC 2.6.1.13). Catalysed by ornithine--oxo-acid transaminase: D770_11970.
2. L-Glutamate 5-semialdehyde <=> (S)-1-Pyrroline-5-carboxylate. L-Glutamate 5-semialdehyde <=> (S)-1-Pyrroline-5-carboxylate + H2O (R03314). Non-enzymatic.
3. (S)-1-Pyrroline-5-carboxylate <=> L-Proline. L-Proline + NAD+ <=> (S)-1-Pyrroline-5-carboxylate + NADH + H+ (R01248, EC 1.5.1.2). Catalysed by pyrroline-5-carboxylate reductase: D770_20790. Alternatively: L-Proline + NADP+ <=> (S)-1-Pyrroline-5-carboxylate + NADPH + H+ (R01251, EC 1.5.1.2). Catalysed by pyrroline-5-carboxylate reductase: D770_20790.
4. L-Proline <=> (S)-1-Pyrroline-5-carboxylate. L-Proline + Quinone <=> (S)-1-Pyrroline-5-carboxylate + Hydroquinone (R01253, EC 1.5.5.2). Catalysed by proline dehydrogenase: D770_18315, D770_21220.

Guanine ribonucleotide degradation, GMP => Urate (module M00959, complete in this genome)
1. GMP <=> Guanosine. GMP + H2O <=> Guanosine + Orthophosphate (R01227, EC 3.1.3.5). Catalysed by 5'-nucleotidase: D770_19320; 5'-nucleotidase: D770_01250; 5'/3'-nucleotidase: D770_00475, surE.
2. Guanosine <=> Guanine. Guanosine + Orthophosphate <=> Guanine + alpha-D-Ribose 1-phosphate (R02147, EC 2.4.2.1). Catalysed by purine-nucleoside phosphorylase: D770_06125; purine-nucleoside/S-methyl-5'-thioadenosine phosphorylase / adenosine deaminase: D770_20160.
3. Guanine <=> Xanthine. Guanine + H2O <=> Xanthine + Ammonia (R01676, EC 3.5.4.3). Catalysed by guanine deaminase: D770_02005.
4. Xanthine <=> Urate. Reaction R02103 (D770_00930, D770_22350, D770_00925, D770_22345, D770_22340), as in step 7 of module M00958.

UDP-GalNAcA biosynthesis, UDP-GlcNAc => UDP-GalNAcA (module M01036, complete in this genome)
1. UDP-N-acetyl-alpha-D-glucosamine <=> UDP-N-acetyl-2-amino-2-deoxy-D-glucuronate. UDP-N-acetyl-alpha-D-glucosamine + 2 NAD+ + H2O <=> UDP-N-acetyl-2-amino-2-deoxy-D-glucuronate + 2 NADH + 2 H+ (R00421, EC 1.1.1.136). Catalysed by UDP-N-acetyl-D-glucosamine/UDP-N-acetyl-D-galactosamine dehydrogenase: D770_24150.
2. UDP-N-acetyl-2-amino-2-deoxy-D-glucuronate <=> UDP-N-acetyl-D-galactosaminuronic acid (R08706, EC 5.1.3.45). Catalysed by UDP-N-acetylglucosamine/UDP-N-acetyl-alpha-D-glucosaminouronate 4-epimerase: D770_00685.
3. From the substrate of step 1: UDP-N-acetyl-alpha-D-glucosamine <=> UDP-N-acetyl-D-galactosamine (R00418, EC 5.1.3.7). Catalysed by UDP-N-acetylglucosamine/UDP-N-acetyl-alpha-D-glucosaminouronate 4-epimerase: D770_00685.
4. UDP-N-acetyl-D-galactosamine <=> UDP-N-acetyl-D-galactosaminuronic acid. UDP-N-acetyl-D-galactosamine + 2 NAD+ + H2O <=> UDP-N-acetyl-D-galactosaminuronic acid + 2 NADH + 2 H+ (R06894, EC 1.1.1.-). Catalysed by UDP-N-acetyl-D-glucosamine/UDP-N-acetyl-D-galactosamine dehydrogenase: D770_24150.

Astaxanthin biosynthesis, beta-carotene => astaxanthin (module M01044, complete in this genome)
1. beta-Carotene <=> Echinenone. beta-Carotene + 2 Reduced acceptor + 2 Oxygen <=> Echinenone + 2 Acceptor + 3 H2O (R05345, EC 1.14.99.63). Catalysed by beta-carotene/zeaxanthin 4-ketolase: D770_17135.
2. Echinenone <=> Canthaxanthin. Echinenone + 2 Reduced acceptor + 2 Oxygen <=> Canthaxanthin + 2 Acceptor + 3 H2O (R07563, EC 1.14.99.63). Catalysed by beta-carotene/zeaxanthin 4-ketolase: D770_17135.
3. Canthaxanthin <=> Phoenicoxanthin. Canthaxanthin + 2 Reduced ferredoxin + H+ + Oxygen <=> Phoenicoxanthin + 2 Oxidized ferredoxin + H2O (R07568, EC 1.14.15.24). Catalysed by beta-carotene 3-hydroxylase: D770_17105.
4. Phoenicoxanthin <=> Astaxanthin. Phoenicoxanthin + 2 Reduced ferredoxin + H+ + Oxygen <=> Astaxanthin + 2 Oxidized ferredoxin + H2O (R07572, EC 1.14.15.24). Catalysed by beta-carotene 3-hydroxylase: D770_17105.

Zeaxanthin biosynthesis, lycopene => beta-carotene => zeaxanthin (module M01045, complete in this genome)
1. Lycopene <=> gamma-Carotene (R05341, EC 5.5.1.19). Catalysed by lycopene beta-cyclase: D770_10850.
2. gamma-Carotene <=> beta-Carotene (R03824, EC 5.5.1.19). Catalysed by lycopene beta-cyclase: D770_10850.
3. beta-Carotene => beta-Cryptoxanthin. beta-Carotene + 2 Reduced ferredoxin + H+ + Oxygen <=> beta-Cryptoxanthin + 2 Oxidized ferredoxin + H2O (R07558, EC 1.14.15.24). Catalysed by beta-carotene 3-hydroxylase: D770_17105.
4. beta-Cryptoxanthin => Zeaxanthin. beta-Cryptoxanthin + 2 Reduced ferredoxin + H+ + Oxygen <=> Zeaxanthin + 2 Oxidized ferredoxin + H2O (R07559, EC 1.14.15.24). Catalysed by beta-carotene 3-hydroxylase: D770_17105.

Phosphatidylethanolamine (PE) biosynthesis, PA => PS => PE (module M00093, complete in this genome)
1. Phosphatidate <=> CDP-diacylglycerol. CTP + Phosphatidate <=> Diphosphate + CDP-diacylglycerol (R01799, EC 2.7.7.41). Catalysed by phosphatidate cytidylyltransferase: D770_13655.
2. CDP-diacylglycerol <=> Phosphatidylserine. CDP-diacylglycerol + L-Serine <=> CMP + Phosphatidylserine (R01800, EC 2.7.8.8). Catalysed by CDP-diacylglycerol---serine O-phosphatidyltransferase: D770_21575.
3. Phosphatidylserine <=> Phosphatidylethanolamine. Phosphatidylserine <=> Phosphatidylethanolamine + CO2 (R02055, EC 4.1.1.65). Catalysed by phosphatidylserine decarboxylase: D770_13645.

Cysteine biosynthesis, serine => cysteine (module M00021, complete in this genome)
1. L-Serine <=> O-Acetyl-L-serine. L-Serine + Acetyl-CoA <=> O-Acetyl-L-serine + CoA (R00586, EC 2.3.1.30). Catalysed by serine O-acetyltransferase: D770_15575.
2. O-Acetyl-L-serine + Hydrogen sulfide <=> L-Cysteine. O-Acetyl-L-serine + Hydrogen sulfide <=> L-Cysteine + Acetate (R00897, EC 2.5.1.47). Catalysed by cysteine synthase: D770_15570.

Phosphate acetyltransferase-acetate kinase pathway, acetyl-CoA => acetate (module M00579, complete in this genome)
1. Acetyl-CoA <=> Acetyl phosphate. Acetyl-CoA + Orthophosphate <=> CoA + Acetyl phosphate (R00230, EC 2.3.1.8). Catalysed by phosphate acetyltransferase: D770_23650.
2. Acetyl phosphate <=> Acetate. ATP + Acetate <=> ADP + Acetyl phosphate (R00315, EC 2.7.2.1). Catalysed by acetate kinase: D770_23645.

beta-Oxidation (module M00087, partly present)
1. Palmitoyl-CoA <=> trans-Hexadec-2-enoyl-CoA. Reaction R01279. No gene is listed for this step.
2. trans-Hexadec-2-enoyl-CoA <=> (S)-3-Hydroxyhexadecanoyl-CoA. (S)-3-Hydroxyhexadecanoyl-CoA <=> trans-Hexadec-2-enoyl-CoA + H2O (R04738, EC 4.2.1.17). Catalysed by enoyl-CoA hydratase: D770_07980.
3. (S)-3-Hydroxyhexadecanoyl-CoA <=> 3-Oxopalmitoyl-CoA. (S)-3-Hydroxyhexadecanoyl-CoA + NAD+ <=> 3-Oxopalmitoyl-CoA + NADH + H+ (R04737, EC 1.1.1.35). Catalysed by 3-hydroxyacyl-CoA dehydrogenase: D770_16425.
4. 3-Oxopalmitoyl-CoA <=> Tetradecanoyl-CoA + Acetyl-CoA. Tetradecanoyl-CoA + Acetyl-CoA <=> CoA + 3-Oxopalmitoyl-CoA (R03991, EC 2.3.1.16). Catalysed by acetyl-CoA acyltransferase: D770_16420.
5. Tetradecanoyl-CoA <=> trans-Tetradec-2-enoyl-CoA. Reaction R03990. No gene is listed for this step.
6. trans-Tetradec-2-enoyl-CoA <=> (S)-3-Hydroxytetradecanoyl-CoA. (S)-3-Hydroxytetradecanoyl-CoA <=> trans-Tetradec-2-enoyl-CoA + H2O (R04740, EC 4.2.1.17). Catalysed by enoyl-CoA hydratase: D770_07980.
7. (S)-3-Hydroxytetradecanoyl-CoA <=> 3-Oxotetradecanoyl-CoA. (S)-3-Hydroxytetradecanoyl-CoA + NAD+ <=> 3-Oxotetradecanoyl-CoA + NADH (R04739, EC 1.1.1.35). Catalysed by 3-hydroxyacyl-CoA dehydrogenase: D770_16425.
8. 3-Oxotetradecanoyl-CoA <=> Lauroyl-CoA + Acetyl-CoA. Lauroyl-CoA + Acetyl-CoA <=> CoA + 3-Oxotetradecanoyl-CoA (R03858, EC 2.3.1.16). Catalysed by acetyl-CoA acyltransferase: D770_16420.
9. Lauroyl-CoA <=> 2-trans-Dodecenoyl-CoA. Reaction R03857. No gene is listed for this step.
10. 2-trans-Dodecenoyl-CoA <=> (S)-3-Hydroxydodecanoyl-CoA. (S)-3-Hydroxydodecanoyl-CoA <=> 2-trans-Dodecenoyl-CoA + H2O (R04170, EC 4.2.1.17). Catalysed by enoyl-CoA hydratase: D770_07980.
11. (S)-3-Hydroxydodecanoyl-CoA <=> 3-Oxododecanoyl-CoA. (S)-3-Hydroxydodecanoyl-CoA + NAD+ <=> 3-Oxododecanoyl-CoA + NADH + H+ (R04741, EC 1.1.1.35). Catalysed by 3-hydroxyacyl-CoA dehydrogenase: D770_16425.
12. 3-Oxododecanoyl-CoA <=> Decanoyl-CoA + Acetyl-CoA. Decanoyl-CoA + Acetyl-CoA <=> CoA + 3-Oxododecanoyl-CoA (R04742, EC 2.3.1.16). Catalysed by acetyl-CoA acyltransferase: D770_16420.
13. Decanoyl-CoA <=> trans-Dec-2-enoyl-CoA. Reaction R04754. No gene is listed for this step.
14. trans-Dec-2-enoyl-CoA <=> (S)-Hydroxydecanoyl-CoA. (S)-Hydroxydecanoyl-CoA <=> trans-Dec-2-enoyl-CoA + H2O (R04744, EC 4.2.1.17). Catalysed by enoyl-CoA hydratase: D770_07980.
15. (S)-Hydroxydecanoyl-CoA <=> 3-Oxodecanoyl-CoA. (S)-Hydroxydecanoyl-CoA + NAD+ <=> 3-Oxodecanoyl-CoA + NADH + H+ (R04743, EC 1.1.1.35). Catalysed by 3-hydroxyacyl-CoA dehydrogenase: D770_16425.
16. 3-Oxodecanoyl-CoA <=> Octanoyl-CoA + Acetyl-CoA. Octanoyl-CoA + Acetyl-CoA <=> CoA + 3-Oxodecanoyl-CoA (R03778, EC 2.3.1.16). Catalysed by acetyl-CoA acyltransferase: D770_16420.
17. Octanoyl-CoA <=> trans-Oct-2-enoyl-CoA. Reaction R03777. No gene is listed for this step.
18. trans-Oct-2-enoyl-CoA <=> (S)-3-Hydroxyoctanoyl-CoA. (S)-3-Hydroxyoctanoyl-CoA <=> trans-Oct-2-enoyl-CoA + H2O (R04746, EC 4.2.1.17). Catalysed by enoyl-CoA hydratase: D770_07980.
19. (S)-3-Hydroxyoctanoyl-CoA <=> 3-Oxooctanoyl-CoA. (S)-3-Hydroxyoctanoyl-CoA + NAD+ <=> 3-Oxooctanoyl-CoA + NADH + H+ (R04745, EC 1.1.1.35). Catalysed by 3-hydroxyacyl-CoA dehydrogenase: D770_16425.
20. 3-Oxooctanoyl-CoA <=> Hexanoyl-CoA + Acetyl-CoA. Hexanoyl-CoA + Acetyl-CoA <=> CoA + 3-Oxooctanoyl-CoA (R04747, EC 2.3.1.16). Catalysed by acetyl-CoA acyltransferase: D770_16420.
21. Hexanoyl-CoA <=> trans-Hex-2-enoyl-CoA. Reaction R04751. No gene is listed for this step.
22. trans-Hex-2-enoyl-CoA <=> (S)-Hydroxyhexanoyl-CoA. (S)-Hydroxyhexanoyl-CoA <=> trans-Hex-2-enoyl-CoA + H2O (R04749, EC 4.2.1.17). Catalysed by enoyl-CoA hydratase: D770_07980.
23. (S)-Hydroxyhexanoyl-CoA <=> 3-Oxohexanoyl-CoA. (S)-Hydroxyhexanoyl-CoA + NAD+ <=> 3-Oxohexanoyl-CoA + NADH + H+ (R04748, EC 1.1.1.35). Catalysed by 3-hydroxyacyl-CoA dehydrogenase: D770_16425.
24. 3-Oxohexanoyl-CoA <=> Butanoyl-CoA + Acetyl-CoA. Acetyl-CoA + Butanoyl-CoA <=> CoA + 3-Oxohexanoyl-CoA (R01177, EC 2.3.1.16, 2.3.1.9). Catalysed by acetyl-CoA C-acetyltransferase: D770_21790; acetyl-CoA acyltransferase: D770_16420.
25. Butanoyl-CoA <=> Crotonoyl-CoA. Reaction R01175. No gene is listed for this step.
26. Crotonoyl-CoA <=> (S)-3-Hydroxybutanoyl-CoA. (S)-3-Hydroxybutanoyl-CoA <=> Crotonoyl-CoA + H2O (R03026, EC 4.2.1.150, 4.2.1.17). Catalysed by enoyl-CoA hydratase: D770_07980; short-chain-enoyl-CoA hydratase: D770_21690.
27. (S)-3-Hydroxybutanoyl-CoA <=> Acetoacetyl-CoA. (S)-3-Hydroxybutanoyl-CoA + NAD+ <=> Acetoacetyl-CoA + NADH + H+ (R01975, EC 1.1.1.35). Catalysed by 3-hydroxyacyl-CoA dehydrogenase: D770_16425.
28. Acetoacetyl-CoA <=> Acetyl-CoA. 2 Acetyl-CoA <=> CoA + Acetoacetyl-CoA (R00238, EC 2.3.1.16, 2.3.1.9). Catalysed by acetyl-CoA C-acetyltransferase: D770_21790; acetyl-CoA acyltransferase: D770_16420.

KDO2-lipid A biosynthesis, Raetz pathway, LpxL-LpxM type (module M00060, partly present)
1. UDP-N-acetyl-alpha-D-glucosamine <=> UDP-3-O-(3-hydroxytetradecanoyl)-N-acetylglucosamine. (3R)-3-Hydroxytetradecanoyl-[acyl-carrier protein] + UDP-N-acetyl-alpha-D-glucosamine <=> Acyl-carrier protein + UDP-3-O-(3-hydroxytetradecanoyl)-N-acetylglucosamine (R04567, EC 2.3.1.129). Catalysed by UDP-N-acetylglucosamine acyltransferase: D770_06305.
2. UDP-3-O-(3-hydroxytetradecanoyl)-N-acetylglucosamine <=> UDP-3-O-(3-hydroxytetradecanoyl)-D-glucosamine. UDP-3-O-(3-hydroxytetradecanoyl)-N-acetylglucosamine + H2O <=> UDP-3-O-(3-hydroxytetradecanoyl)-D-glucosamine + Acetate (R04587, EC 3.5.1.108). Catalysed by UDP-3-O-[3-hydroxymyristoyl] N-acetylglucosamine deacetylase / 3-hydroxyacyl-[acyl-carrier-protein] dehydratase: D770_06300.
3. UDP-3-O-(3-hydroxytetradecanoyl)-D-glucosamine <=> UDP-2,3-bis(3-hydroxytetradecanoyl)glucosamine. UDP-3-O-(3-hydroxytetradecanoyl)-D-glucosamine + (3R)-3-Hydroxytetradecanoyl-[acyl-carrier protein] <=> UDP-2,3-bis(3-hydroxytetradecanoyl)glucosamine + Acyl-carrier protein (R04550, EC 2.3.1.191). Catalysed by UDP-3-O-[3-hydroxymyristoyl] glucosamine N-acyltransferase: lpxD (D770_06295).
4. UDP-2,3-bis(3-hydroxytetradecanoyl)glucosamine <=> Lipid X. UDP-2,3-bis(3-hydroxytetradecanoyl)glucosamine + H2O <=> UMP + Lipid X (R04549, EC 3.6.1.54). Catalysed by UDP-2,3-diacylglucosamine hydrolase: D770_10935.
5. UDP-2,3-bis(3-hydroxytetradecanoyl)glucosamine + Lipid X <=> Lipid A disaccharide. UDP-2,3-bis(3-hydroxytetradecanoyl)glucosamine + Lipid X <=> UDP + Lipid A disaccharide (R04606, EC 2.4.1.182). Catalysed by lipid-A-disaccharide synthase: D770_21010.
6. Lipid A disaccharide <=> 2,3,2'3'-Tetrakis(3-hydroxytetradecanoyl)-D-glucosaminyl-1,6-beta-D-glucosamine 1,4'-bisphosphate. ATP + Lipid A disaccharide <=> ADP + 2,3,2'3'-Tetrakis(3-hydroxytetradecanoyl)-D-glucosaminyl-1,6-beta-D-glucosamine 1,4'-bisphosphate (R04657, EC 2.7.1.130). Catalysed by tetraacyldisaccharide 4'-kinase: D770_21335.
7. 2,3,2'3'-Tetrakis(3-hydroxytetradecanoyl)-D-glucosaminyl-1,6-beta-D-glucosamine 1,4'-bisphosphate <=> 3-Deoxy-D-manno-octulosonyl-lipid IV(A). 2,3,2'3'-Tetrakis(3-hydroxytetradecanoyl)-D-glucosaminyl-1,6-beta-D-glucosamine 1,4'-bisphosphate + CMP-3-deoxy-D-manno-octulosonate <=> 3-Deoxy-D-manno-octulosonyl-lipid IV(A) + CMP (R04658, EC 2.4.99.12). Catalysed by 3-deoxy-D-manno-octulosonic-acid transferase: D770_07990.
8. 3-Deoxy-D-manno-octulosonyl-lipid IV(A) <=> KDO2-lipid IVA. 3-Deoxy-D-manno-octulosonyl-lipid IV(A) + CMP-3-deoxy-D-manno-octulosonate <=> KDO2-lipid IVA + CMP (R05074, EC 2.4.99.13). Catalysed by 3-deoxy-D-manno-octulosonic-acid transferase: D770_07990.
9. KDO2-lipid IVA <=> Lauroyl-KDO2-lipid IV(A). Dodecanoyl-[acyl-carrier protein] + KDO2-lipid IVA <=> Lauroyl-KDO2-lipid IV(A) + Acyl-carrier protein (R05146, EC 2.3.1.241). Catalysed by Kdo2-lipid IVA lauroyltransferase/acyltransferase: D770_09895.
10. Lauroyl-KDO2-lipid IV(A) <=> KDO2-lipid A. Reaction R05075. No gene is listed for this step.

Lysine biosynthesis, succinyl-DAP pathway, aspartate => lysine (module M00016, partly present)
1. L-Aspartate <=> 4-Phospho-L-aspartate. Reaction R00480 (D770_07955, D770_17705, thrA), as in step 1 of module M00527.
2. 4-Phospho-L-aspartate <=> L-Aspartate 4-semialdehyde. Reaction R02291 (D770_15560), as in step 2 of module M00527.
3. L-Aspartate 4-semialdehyde <=> (2S,4S)-4-Hydroxy-2,3,4,5-tetrahydrodipicolinate. Reaction R10147 (D770_00200), as in step 3 of module M00527.
4. (2S,4S)-4-Hydroxy-2,3,4,5-tetrahydrodipicolinate <=> 2,3,4,5-Tetrahydrodipicolinate. Reaction R04198 (D770_25240), as in step 4 of module M00527. Alternatively: Reaction R04199 (D770_25240), as in step 4 of module M00527.
5. 2,3,4,5-Tetrahydrodipicolinate <=> N-Succinyl-2-L-amino-6-oxoheptanedioate. Succinyl-CoA + 2,3,4,5-Tetrahydrodipicolinate + H2O <=> CoA + N-Succinyl-2-L-amino-6-oxoheptanedioate (R04365, EC 2.3.1.117). Catalysed by 2,3,4,5-tetrahydropyridine-2,6-dicarboxylate N-succinyltransferase: dapD (D770_02765).
6. N-Succinyl-2-L-amino-6-oxoheptanedioate <=> N-Succinyl-LL-2,6-diaminoheptanedioate. N-Succinyl-LL-2,6-diaminoheptanedioate + 2-Oxoglutarate <=> N-Succinyl-2-L-amino-6-oxoheptanedioate + L-Glutamate (R04475, EC 2.6.1.17). Catalysed by acetylornithine/N-succinyldiaminopimelate aminotransferase: D770_20795.
7. N-Succinyl-LL-2,6-diaminoheptanedioate <=> LL-2,6-Diaminoheptanedioate. Reaction R02734. No gene is listed for this step.
8. LL-2,6-Diaminoheptanedioate <=> meso-2,6-Diaminoheptanedioate. Reaction R02735 (D770_11100), as in step 6 of module M00527.
9. meso-2,6-Diaminoheptanedioate <=> L-Lysine. Reaction R00451 (D770_03015), as in step 7 of module M00527.

Reductive citrate cycle (Arnon-Buchanan cycle) (module M00173, partly present)
1. Acetyl-CoA <=> Pyruvate. Reaction R01196 or R10866. No gene is listed for this step.
2. Pyruvate <=> Phosphoenolpyruvate. Reaction R00199 or R00206. No gene is listed for this step.
3. Phosphoenolpyruvate <=> Oxaloacetate. Orthophosphate + Oxaloacetate <=> H2O + Phosphoenolpyruvate + CO2 (R00345, EC 4.1.1.31). Catalysed by phosphoenolpyruvate carboxylase: D770_03010.
* Alternative to steps 2-3: Pyruvate <=> Oxaloacetate. ATP + Pyruvate + HCO3- <=> ADP + Orthophosphate + Oxaloacetate (R00344, EC 6.4.1.1). Catalysed by pyruvate carboxylase: D770_19580.
4. Oxaloacetate <=> (S)-Malate. Reaction R00342 (D770_25405), as in step 10 of module M00009.
5. (S)-Malate <=> Fumarate. Reaction R01082 (D770_15950), as in step 9 of module M00009.
6. Fumarate <=> Succinate. Reaction R02164 (sdhA, D770_06675, D770_06665), as in step 8 of module M00009.
7. Succinate <=> Succinyl-CoA. Reaction R00405 (D770_10900, sucC), as in step 7 of module M00009.
8. Succinyl-CoA <=> 2-Oxoglutarate. Reaction R01197. No gene is listed for this step.
9. 2-Oxoglutarate <=> Isocitrate. Reaction R00267 (D770_08155), as in step 3 of module M00009.
10. Isocitrate <=> cis-Aconitate. Reaction R01900 (D770_26045), as in step 2 of module M00009.
11. cis-Aconitate <=> Citrate. Reaction R01325 (D770_26045), as in step 2 of module M00009.
12. Citrate <=> (3S)-Citryl-CoA. Reaction R01322. No gene is listed for this step.
13. (3S)-Citryl-CoA <=> Oxaloacetate + Acetyl-CoA. Reaction R00354. No gene is listed for this step.

Riboflavin biosynthesis, plants and bacteria, GTP => riboflavin/FMN/FAD (module M00125, partly present)
1. GTP <=> 2,5-Diamino-6-(5-phospho-D-ribosylamino)pyrimidin-4(3H)-one. GTP + 4 H2O <=> Formate + 2,5-Diamino-6-(5-phospho-D-ribosylamino)pyrimidin-4(3H)-one + 2 Orthophosphate (R00425, EC 3.5.4.25). Catalysed by 3,4-dihydroxy 2-butanone 4-phosphate synthase / GTP cyclohydrolase II: D770_25085.
2. 2,5-Diamino-6-(5-phospho-D-ribosylamino)pyrimidin-4(3H)-one <=> 5-Amino-6-(5'-phosphoribosylamino)uracil. 2,5-Diamino-6-(5-phospho-D-ribosylamino)pyrimidin-4(3H)-one + H2O <=> 5-Amino-6-(5'-phosphoribosylamino)uracil + Ammonia (R03459, EC 3.5.4.26). Catalysed by diaminohydroxyphosphoribosylaminopyrimidine deaminase / 5-amino-6-(5-phosphoribosylamino)uracil reductase: D770_14140.
3. 5-Amino-6-(5'-phosphoribosylamino)uracil <=> 5-Amino-6-(5'-phospho-D-ribitylamino)uracil. 5-Amino-6-(5'-phospho-D-ribitylamino)uracil + NADP+ <=> 5-Amino-6-(5'-phosphoribosylamino)uracil + NADPH + H+ (R03458, EC 1.1.1.193). Catalysed by diaminohydroxyphosphoribosylaminopyrimidine deaminase / 5-amino-6-(5-phosphoribosylamino)uracil reductase: D770_14140.
4. 5-Amino-6-(5'-phospho-D-ribitylamino)uracil <=> 5-Amino-6-(1-D-ribitylamino)uracil. Reaction R07280. No gene is listed for this step.
5. New starting compound: D-Ribulose 5-phosphate <=> L-3,4-Dihydroxybutan-2-one 4-phosphate. D-Ribulose 5-phosphate <=> L-3,4-Dihydroxybutan-2-one 4-phosphate + Formate (R07281, EC 4.1.99.12). Catalysed by 3,4-dihydroxy 2-butanone 4-phosphate synthase / GTP cyclohydrolase II: D770_25085.
6. 5-Amino-6-(1-D-ribitylamino)uracil + L-3,4-Dihydroxybutan-2-one 4-phosphate <=> 6,7-Dimethyl-8-(D-ribityl)lumazine. 5-Amino-6-(1-D-ribitylamino)uracil + L-3,4-Dihydroxybutan-2-one 4-phosphate <=> 6,7-Dimethyl-8-(D-ribityl)lumazine + 2 H2O + Orthophosphate (R04457, EC 2.5.1.78). Catalysed by 6,7-dimethyl-8-ribityllumazine synthase: D770_17710.
7. 6,7-Dimethyl-8-(D-ribityl)lumazine <=> Riboflavin. 2 6,7-Dimethyl-8-(D-ribityl)lumazine <=> Riboflavin + 5-Amino-6-(1-D-ribitylamino)uracil (R00066, EC 2.5.1.9). Catalysed by riboflavin synthase: D770_08550.
8. Riboflavin <=> FMN. ATP + Riboflavin <=> ADP + FMN (R00549, EC 2.7.1.26). Catalysed by riboflavin kinase / FMN adenylyltransferase: D770_04530.
9. FMN <=> FAD. ATP + FMN <=> Diphosphate + FAD (R00161, EC 2.7.7.2). Catalysed by riboflavin kinase / FMN adenylyltransferase: D770_04530.

Menaquinone biosynthesis, chorismate (+ polyprenyl-PP) => menaquinol (module M00116, partly present)
1. Chorismate <=> Isochorismate (R01717, EC 5.4.4.2). Catalysed by isochorismate synthase: D770_21365.
2. Isochorismate <=> 2-Succinyl-5-enolpyruvyl-6-hydroxy-3-cyclohexene-1-carboxylate. Isochorismate + 2-Oxoglutarate <=> 2-Succinyl-5-enolpyruvyl-6-hydroxy-3-cyclohexene-1-carboxylate + CO2 (R08165, EC 2.2.1.9). Catalysed by 2-succinyl-5-enolpyruvyl-6-hydroxy-3-cyclohexene-1-carboxylate synthase: D770_21370.
3. 2-Succinyl-5-enolpyruvyl-6-hydroxy-3-cyclohexene-1-carboxylate <=> (1R,6R)-6-Hydroxy-2-succinylcyclohexa-2,4-diene-1-carboxylate. Reaction R08166. No gene is listed for this step.
4. (1R,6R)-6-Hydroxy-2-succinylcyclohexa-2,4-diene-1-carboxylate <=> 2-Succinylbenzoate. 2-Succinylbenzoate + H2O <=> (1R,6R)-6-Hydroxy-2-succinylcyclohexa-2,4-diene-1-carboxylate (R04031, EC 4.2.1.113). Catalysed by o-succinylbenzoate synthase: D770_01710.
5. 2-Succinylbenzoate <=> 2-Succinylbenzoyl-CoA. ATP + 2-Succinylbenzoate + CoA <=> AMP + Diphosphate + 2-Succinylbenzoyl-CoA (R04030, EC 6.2.1.26). Catalysed by o-succinylbenzoate---CoA ligase: D770_21380.
6. 2-Succinylbenzoyl-CoA <=> 1,4-Dihydroxy-2-naphthoyl-CoA. 2-Succinylbenzoyl-CoA <=> 1,4-Dihydroxy-2-naphthoyl-CoA + H2O (R07263, EC 4.1.3.36). Catalysed by naphthoate synthase: D770_21375.
7. 1,4-Dihydroxy-2-naphthoyl-CoA <=> 1,4-Dihydroxy-2-naphthoate. 1,4-Dihydroxy-2-naphthoyl-CoA + H2O <=> 1,4-Dihydroxy-2-naphthoate + CoA (R07262, EC 3.1.2.28). Catalysed by 1,4-dihydroxy-2-naphthoyl-CoA hydrolase: D770_21360.
8. 1,4-Dihydroxy-2-naphthoate + all-trans-Polyprenyl diphosphate <=> Demethylmenaquinol. all-trans-Polyprenyl diphosphate + 1,4-Dihydroxy-2-naphthoate <=> Demethylmenaquinol + Diphosphate + CO2 (R10757, EC 2.5.1.74). Catalysed by 1,4-dihydroxy-2-naphthoate polyprenyltransferase: D770_06510.
9. Demethylmenaquinol <=> Menaquinol. Demethylmenaquinol + S-Adenosyl-L-methionine <=> Menaquinol + S-Adenosyl-L-homocysteine (R09736, EC 2.1.1.163). Catalysed by demethylmenaquinone methyltransferase / 2-methoxy-6-polyprenyl-1,4-benzoquinol methylase: D770_07925.

Methionine biosynthesis, aspartate => homoserine => methionine (module M00017, partly present)
1. L-Aspartate <=> 4-Phospho-L-aspartate. Reaction R00480 (D770_07955, D770_17705, thrA), as in step 1 of module M00527.
2. 4-Phospho-L-aspartate <=> L-Aspartate 4-semialdehyde. Reaction R02291 (D770_15560), as in step 2 of module M00527.
3. L-Aspartate 4-semialdehyde <=> L-Homoserine. Reaction R01773 (D770_16125, thrA), as in step 3 of module M00018. Alternatively: Reaction R01775 (D770_16125, thrA), as in step 3 of module M00018.
4. L-Homoserine <=> O-Succinyl-L-homoserine. Succinyl-CoA + L-Homoserine <=> CoA + O-Succinyl-L-homoserine (R01777, EC 2.3.1.46). Catalysed by homoserine O-acetyltransferase/O-succinyltransferase: D770_16120.
5. O-Succinyl-L-homoserine <=> L-Cystathionine. Reaction R03260. No gene is listed for this step.
6. From the product of step 3: L-Homoserine <=> O-Phospho-L-homoserine. Reaction R01771 (D770_26400), as in step 4 of module M00018.
7. O-Phospho-L-homoserine <=> L-Cystathionine. Reaction R13363. No gene is listed for this step.
8. L-Cystathionine <=> L-Homocysteine. L-Cystathionine + H2O <=> L-Homocysteine + Ammonia + Pyruvate (R01286, EC 4.4.1.13). Catalysed by cysteine-S-conjugate beta-lyase: D770_12105.
9. L-Homocysteine <=> L-Methionine. 5-Methyltetrahydrofolate + L-Homocysteine <=> Tetrahydrofolate + L-Methionine (R00946, EC 2.1.1.13). Catalysed by 5-methyltetrahydrofolate--homocysteine methyltransferase: D770_26505.

C5 isoprenoid biosynthesis, non-mevalonate pathway (module M00096, partly present)
1. D-Glyceraldehyde 3-phosphate + Pyruvate <=> 1-Deoxy-D-xylulose 5-phosphate. Pyruvate + D-Glyceraldehyde 3-phosphate <=> 1-Deoxy-D-xylulose 5-phosphate + CO2 (R05636, EC 2.2.1.7). Catalysed by 1-deoxy-D-xylulose-5-phosphate synthase: D770_18335.
